Lactobacillus hordei DSM 19519 (Tjmoutinho/Lactobacillus): Tryptophan metabolism
Organism: Liquorilactobacillus hordei DSM 19519
4 reactions and 3 genes.
The model file names no subsystems; reactions are grouped by the subsystem or pathway that their identifiers have in BiGG, VMH, KEGG or MetaCyc, so a group may be only a fragment of its pathway.

1. rxn03366 (rxn03366_c), EC 1.2.1.-
   H2O + NADP + 5-(2'-Formylethyl)-4,6-dihydroxypicolinate <-> NADPH + 2 H+ + 5-(2'-Carboxyethyl)-4,6-dihydroxypicolinate  (cytosol)
   Genes: 1423759_._3_._peg_._1676

2. rxn03365 (rxn03365_c), EC 1.2.1.-
   H2O + NAD + 5-(2'-Formylethyl)-4,6-dihydroxypicolinate <-> NADH + 2 H+ + 5-(2'-Carboxyethyl)-4,6-dihydroxypicolinate  (cytosol)
   Genes: 1423759_._3_._peg_._1676

3. 2-oxoadipate dehydrogenase complex (rxn01418_c), EC 1.2.4.2, 1.8.1.4, 2.3.1.61
   NAD + CoA + H+ + 2-Oxoadipate <-> NADH + CO2 + Glutaryl-CoA  (cytosol)
   Genes: 1423759_._3_._peg_._2300

4. Indole-3-acetamide amidohydrolase (rxn02222_c), EC 3.5.1.4
   H2O + Indole-3-acetamide -> NH3 + Indoleacetate  (cytosol)
   Genes: 1423759_._3_._peg_._727

Genes: 1423759_._3_._peg_._1676, 1423759_._3_._peg_._2300, 1423759_._3_._peg_._727